One subsystem of OptFlux repository model yeast_7.6, a genome-scale metabolic model of Saccharomyces cerevisiae S288C: 2 reactions and 2 genes.
The model file names no subsystems; reactions are grouped by the subsystem or pathway that their identifiers have in BiGG, VMH, KEGG or MetaCyc, so a group may be only a fragment of its pathway.

1. dolichol kinase
   CTP + dolichol -> CDP + dolichyl phosphate + H+  (cytoplasm)
   Genes: SEC59
   KEGG R01018

2. dolichyl-phosphate D-mannosyltransferase
   dolichyl phosphate [cytoplasm] + GDP-alpha-D-mannose [cytoplasm] -> dolichyl D-mannosyl phosphate [endoplasmic reticulum] + GDP [cytoplasm]
   Genes: DPM1
   KEGG R01009

Genes: SEC59, DPM1

Subsystem: N-Glycan biosynthesis